Purine metabolism - Pseudomonas sp. MT-1
KEGG pathway psmt00230
Organism: Pseudomonas sp. MT-1 (Prokaryotes > Bacteria > other Gammaproteobacteria > Pseudomonas)
The steps and any description are KEGG's general ones. This genome's genes are matched to them by orthology.
Class: Metabolism > Nucleotide metabolism

## De novo purine biosynthesis, PRPP + glutamine => IMP (module M00048, complete in this genome)
1. 5-Phospho-alpha-D-ribose 1-diphosphate + L-Glutamine => 5-Phosphoribosylamine. 5-Phosphoribosylamine + Diphosphate + L-Glutamate <=> L-Glutamine + 5-Phospho-alpha-D-ribose 1-diphosphate + H2O (R01072, EC 2.4.2.14). Catalysed by amidophosphoribosyltransferase: MT1_1940.
2. 5-Phosphoribosylamine => 5'-Phosphoribosylglycinamide. ATP + 5-Phosphoribosylamine + Glycine <=> ADP + Orthophosphate + 5'-Phosphoribosylglycinamide (R04144, EC 6.3.4.13). Catalysed by phosphoribosylamine---glycine ligase: MT1_1321.
3. 5'-Phosphoribosylglycinamide => 5'-Phosphoribosyl-N-formylglycinamide. 10-Formyltetrahydrofolate + 5'-Phosphoribosylglycinamide <=> Tetrahydrofolate + 5'-Phosphoribosyl-N-formylglycinamide (R04325, EC 2.1.2.2). Catalysed by phosphoribosylglycinamide formyltransferase 1: MT1_3204. Alternatively: Formate + ATP + 5'-Phosphoribosylglycinamide <=> ADP + Orthophosphate + 5'-Phosphoribosyl-N-formylglycinamide (R06974, EC 6.3.1.21). Catalysed by phosphoribosylglycinamide formyltransferase 2: MT1_3559.
4. 5'-Phosphoribosyl-N-formylglycinamide => 2-(Formamido)-N1-(5'-phosphoribosyl)acetamidine. ATP + 5'-Phosphoribosyl-N-formylglycinamide + L-Glutamine + H2O <=> ADP + Orthophosphate + 2-(Formamido)-N1-(5'-phosphoribosyl)acetamidine + L-Glutamate (R04463, EC 6.3.5.3). Catalysed by phosphoribosylformylglycinamidine synthase: MT1_3567.
5. 2-(Formamido)-N1-(5'-phosphoribosyl)acetamidine => Aminoimidazole ribotide. ATP + 2-(Formamido)-N1-(5'-phosphoribosyl)acetamidine <=> ADP + Orthophosphate + Aminoimidazole ribotide (R04208, EC 6.3.3.1). Catalysed by phosphoribosylformylglycinamidine cyclo-ligase: MT1_3203.
6. Aminoimidazole ribotide => 5-Carboxyamino-1-(5-phospho-D-ribosyl)imidazole. ATP + Aminoimidazole ribotide + HCO3- <=> ADP + Orthophosphate + 5-Carboxyamino-1-(5-phospho-D-ribosyl)imidazole (R07404, EC 6.3.4.18). Catalysed by 5-(carboxyamino)imidazole ribonucleotide synthase: MT1_0587.
7. 5-Carboxyamino-1-(5-phospho-D-ribosyl)imidazole <=> 1-(5-Phospho-D-ribosyl)-5-amino-4-imidazolecarboxylate (R07405, EC 5.4.99.18). Catalysed by 5-(carboxyamino)imidazole ribonucleotide mutase: MT1_0586.
8. 1-(5-Phospho-D-ribosyl)-5-amino-4-imidazolecarboxylate <=> 1-(5'-Phosphoribosyl)-5-amino-4-(N-succinocarboxamide)-imidazole. ATP + 1-(5-Phospho-D-ribosyl)-5-amino-4-imidazolecarboxylate + L-Aspartate <=> ADP + Orthophosphate + 1-(5'-Phosphoribosyl)-5-amino-4-(N-succinocarboxamide)-imidazole (R04591, EC 6.3.2.6). Catalysed by phosphoribosylaminoimidazole-succinocarboxamide synthase: MT1_3163.
9. 1-(5'-Phosphoribosyl)-5-amino-4-(N-succinocarboxamide)-imidazole <=> 1-(5'-Phosphoribosyl)-5-amino-4-imidazolecarboxamide. 1-(5'-Phosphoribosyl)-5-amino-4-(N-succinocarboxamide)-imidazole <=> Fumarate + 1-(5'-Phosphoribosyl)-5-amino-4-imidazolecarboxamide (R04559, EC 4.3.2.2). Catalysed by adenylosuccinate lyase: MT1_2094.
10. 1-(5'-Phosphoribosyl)-5-amino-4-imidazolecarboxamide => 1-(5'-Phosphoribosyl)-5-formamido-4-imidazolecarboxamide. 10-Formyltetrahydrofolate + 1-(5'-Phosphoribosyl)-5-amino-4-imidazolecarboxamide <=> Tetrahydrofolate + 1-(5'-Phosphoribosyl)-5-formamido-4-imidazolecarboxamide (R04560, EC 2.1.2.3). Catalysed by phosphoribosylaminoimidazolecarboxamide formyltransferase / IMP cyclohydrolase: MT1_1322.
11. 1-(5'-Phosphoribosyl)-5-formamido-4-imidazolecarboxamide <=> IMP. IMP + H2O <=> 1-(5'-Phosphoribosyl)-5-formamido-4-imidazolecarboxamide (R01127, EC 3.5.4.10). Catalysed by phosphoribosylaminoimidazolecarboxamide formyltransferase / IMP cyclohydrolase: MT1_1322.

## Adenine ribonucleotide degradation, AMP => Urate (module M00958, complete in this genome)
1. AMP => IMP. Reaction R00181. No gene is listed for this step.
2. IMP => Inosine. IMP + H2O <=> Inosine + Orthophosphate (R01126, EC 3.1.3.5, 3.1.3.-). Catalysed by 5'-nucleotidase: MT1_0240; 5'/3'-nucleotidase: MT1_1622, MT1_3311; GMP/IMP 5'-nucleotidase: MT1_0574.
3. From the substrate of step 1: AMP => Adenosine. AMP + H2O <=> Adenosine + Orthophosphate (R00183, EC 3.1.3.5). Catalysed by 5'-nucleotidase: MT1_0240; 5'/3'-nucleotidase: MT1_1622, MT1_3311.
4. Adenosine => Inosine. Adenosine + H2O <=> Inosine + Ammonia (R01560, EC 3.5.4.4). Catalysed by purine-nucleoside/S-methyl-5'-thioadenosine phosphorylase / adenosine deaminase: MT1_1131.
5. Inosine <=> Hypoxanthine. Inosine + Orthophosphate <=> Hypoxanthine + alpha-D-Ribose 1-phosphate (R01863, EC 2.4.2.1). Catalysed by purine-nucleoside/S-methyl-5'-thioadenosine phosphorylase / adenosine deaminase: MT1_1131; purine/pyrimidine-nucleoside phosphorylase: MT1_2737.
6. Hypoxanthine => Xanthine. Hypoxanthine + NAD+ + H2O <=> Xanthine + NADH + H+ (R01768, EC 1.17.1.4). Catalysed by xanthine dehydrogenase YagR molybdenum-binding subunit: MT1_4044; xanthine dehydrogenase YagS FAD-binding subunit: MT1_4045; xanthine dehydrogenase small subunit: MT1_1448; xanthine dehydrogenase large subunit: MT1_1447; xanthine dehydrogenase YagT iron-sulfur-binding subunit: MT1_4046.
7. Xanthine => Urate. Xanthine + NAD+ + H2O <=> Urate + NADH + H+ (R02103, EC 1.17.1.4). Catalysed by xanthine dehydrogenase YagR molybdenum-binding subunit: MT1_4044; xanthine dehydrogenase YagS FAD-binding subunit: MT1_4045; xanthine dehydrogenase small subunit: MT1_1448; xanthine dehydrogenase large subunit: MT1_1447; xanthine dehydrogenase YagT iron-sulfur-binding subunit: MT1_4046.

## Guanine ribonucleotide biosynthesis, IMP => GDP,GTP (module M00050, complete in this genome)
1. IMP => Xanthosine 5'-phosphate. IMP + NAD+ + H2O <=> Xanthosine 5'-phosphate + NADH + H+ (R01130, EC 1.1.1.205). Catalysed by IMP dehydrogenase: MT1_1593.
2. Xanthosine 5'-phosphate => GMP. ATP + Xanthosine 5'-phosphate + Ammonia <=> AMP + Diphosphate + GMP (R01230, EC 6.3.5.2). Catalysed by GMP synthase (glutamine-hydrolysing): MT1_1594, MT1_2275. Alternatively: ATP + Xanthosine 5'-phosphate + L-Glutamine + H2O <=> AMP + Diphosphate + GMP + L-Glutamate (R01231, EC 6.3.5.2). Catalysed by GMP synthase (glutamine-hydrolysing): MT1_1594, MT1_2275.
3. GMP <=> GDP. ATP + GMP <=> ADP + GDP (R00332, EC 2.7.4.8). Catalysed by guanylate kinase: MT1_4375.
4. GDP <=> GTP. ATP + GDP <=> ADP + GTP (R00330, EC 2.7.4.6). Catalysed by nucleoside-diphosphate kinase: MT1_1567.

## Adenine ribonucleotide biosynthesis, IMP => ADP,ATP (module M00049, complete in this genome)
1. IMP => N6-(1,2-Dicarboxyethyl)-AMP. GTP + IMP + L-Aspartate <=> GDP + Orthophosphate + N6-(1,2-Dicarboxyethyl)-AMP (R01135, EC 6.3.4.4). Catalysed by adenylosuccinate synthase: MT1_1110.
2. N6-(1,2-Dicarboxyethyl)-AMP => AMP. N6-(1,2-Dicarboxyethyl)-AMP <=> Fumarate + AMP (R01083, EC 4.3.2.2). Catalysed by adenylosuccinate lyase: MT1_2094.
3. AMP <=> ADP. ATP + AMP <=> 2 ADP (R00127, EC 2.7.4.3). Catalysed by adenylate kinase: MT1_1632.
4. ADP <=> ATP. ATP + NDP <=> ADP + Nucleoside triphosphate (R00331, EC 2.7.4.6). Catalysed by nucleoside-diphosphate kinase: MT1_1567.

## Deoxyribonucleotide biosynthesis, ADP/GDP/CDP/UDP => dATP/dGTP/dCTP/dUTP (module M00053, complete in this genome)
1. ADP => dADP. dADP + Thioredoxin disulfide + H2O <=> Thioredoxin + ADP (R02017, EC 1.17.4.1). Catalysed by ribonucleoside-diphosphate reductase alpha chain: MT1_0181, MT1_1711; ribonucleoside-diphosphate reductase beta chain: MT1_1710.
2. dADP <=> dATP. ATP + dADP <=> ADP + dATP (R01137, EC 2.7.4.6). Catalysed by nucleoside-diphosphate kinase: MT1_1567.
3. New starting compound: GDP => dGDP. dGDP + Thioredoxin disulfide + H2O <=> GDP + Thioredoxin (R02019, EC 1.17.4.1). Catalysed by ribonucleoside-diphosphate reductase alpha chain: MT1_0181, MT1_1711; ribonucleoside-diphosphate reductase beta chain: MT1_1710.
4. dGDP <=> dGTP. ATP + dGDP <=> ADP + dGTP (R01857, EC 2.7.4.6). Catalysed by nucleoside-diphosphate kinase: MT1_1567.
5. New starting compound: CDP => dCDP. dCDP + Thioredoxin disulfide + H2O <=> Thioredoxin + CDP (R02024, EC 1.17.4.1). Catalysed by ribonucleoside-diphosphate reductase alpha chain: MT1_0181, MT1_1711; ribonucleoside-diphosphate reductase beta chain: MT1_1710.
6. dCDP => dCTP. ATP + dCDP <=> ADP + dCTP (R02326, EC 2.7.4.6). Catalysed by nucleoside-diphosphate kinase: MT1_1567.
7. New starting compound: UDP => dUDP. dUDP + Thioredoxin disulfide + H2O <=> Thioredoxin + UDP (R02018, EC 1.17.4.1). Catalysed by ribonucleoside-diphosphate reductase alpha chain: MT1_0181, MT1_1711; ribonucleoside-diphosphate reductase beta chain: MT1_1710.
8. dUDP => dUTP. ATP + dUDP <=> ADP + dUTP (R02331, EC 2.7.4.6). Catalysed by nucleoside-diphosphate kinase: MT1_1567.

## Guanine ribonucleotide degradation, GMP => Urate (module M00959, complete in this genome)
1. GMP => Guanosine. GMP + H2O <=> Guanosine + Orthophosphate (R01227, EC 3.1.3.5, 3.1.3.-). Catalysed by 5'-nucleotidase: MT1_0240; 5'/3'-nucleotidase: MT1_1622, MT1_3311; GMP/IMP 5'-nucleotidase: MT1_0574.
2. Guanosine <=> Guanine. Guanosine + Orthophosphate <=> Guanine + alpha-D-Ribose 1-phosphate (R02147, EC 2.4.2.1). Catalysed by purine-nucleoside/S-methyl-5'-thioadenosine phosphorylase / adenosine deaminase: MT1_1131; purine/pyrimidine-nucleoside phosphorylase: MT1_2737.
3. Guanine => Xanthine. Guanine + H2O <=> Xanthine + Ammonia (R01676, EC 3.5.4.3). Catalysed by guanine deaminase: MT1_1445.
4. Xanthine => Urate. Reaction R02103 (MT1_4044, MT1_4045, MT1_1448, MT1_1447, MT1_4046), as in step 7 of module M00958.

## Purine degradation, xanthine => urea (module M00546, partly present)
1. Xanthine => Urate. Reaction R02103 (MT1_4044, MT1_4045, MT1_1448, MT1_1447, MT1_4046), as in step 7 of module M00958.
2. Urate => 5-Hydroxyisourate. Reaction R02106 or R09514. No gene is listed for this step.
3. 5-Hydroxyisourate => 5-Hydroxy-2-oxo-4-ureido-2,5-dihydro-1H-imidazole-5-carboxylate. 5-Hydroxyisourate + H2O <=> 5-Hydroxy-2-oxo-4-ureido-2,5-dihydro-1H-imidazole-5-carboxylate (R06601, EC 3.5.2.17). Catalysed by 5-hydroxyisourate hydrolase: MT1_1441, MT1_3459.
4. 5-Hydroxy-2-oxo-4-ureido-2,5-dihydro-1H-imidazole-5-carboxylate => (S)-Allantoin. 5-Hydroxy-2-oxo-4-ureido-2,5-dihydro-1H-imidazole-5-carboxylate <=> (S)-Allantoin + CO2 (R06604, EC 4.1.1.97). Catalysed by 2-oxo-4-hydroxy-4-carboxy-5-ureidoimidazoline decarboxylase: MT1_1439.
5. (S)-Allantoin <=> Allantoate. (S)-Allantoin + H2O <=> Allantoate (R02425, EC 3.5.2.5). Catalysed by allantoinase: MT1_1440.
6. Allantoate <=> Urea. Allantoate + H2O <=> (S)-Ureidoglycolate + Urea (R02422, EC 3.5.3.4). Catalysed by allantoicase: MT1_1438.

## Further reactions
  D-Ribose 5-phosphate => 5-Phospho-alpha-D-ribose 1-diphosphate. ATP + D-Ribose 5-phosphate <=> AMP + 5-Phospho-alpha-D-ribose 1-diphosphate (R01049, EC 2.7.6.1). Catalysed by ribose-phosphate pyrophosphokinase: MT1_1375.
  1-(5'-Phosphoribosyl)-5-amino-4-imidazolecarboxamide <=> 5-Amino-4-imidazolecarboxyamide. 1-(5'-Phosphoribosyl)-5-amino-4-imidazolecarboxamide + Diphosphate <=> 5-Amino-4-imidazolecarboxyamide + 5-Phospho-alpha-D-ribose 1-diphosphate (R04378, EC 2.4.2.7). Catalysed by adenine phosphoribosyltransferase: MT1_2658.
  AMP => Adenine. AMP + H2O <=> Adenine + D-Ribose 5-phosphate (R00182, EC 3.2.2.4). Catalysed by AMP nucleosidase: MT1_0977; pyrimidine/purine-5'-nucleotide nucleosidase: MT1_0179.
  Adenine => Hypoxanthine. Adenine + H2O <=> Hypoxanthine + Ammonia (R01244, EC 3.5.4.2). Catalysed by adenine deaminase: MT1_1160.
  Hypoxanthine => IMP. IMP + Diphosphate <=> Hypoxanthine + 5-Phospho-alpha-D-ribose 1-diphosphate (R01132, EC 2.4.2.8). Catalysed by hypoxanthine phosphoribosyltransferase: MT1_1388.
  dAMP <=> dADP. ATP + dAMP <=> ADP + dADP (R01547, EC 2.7.4.3). Catalysed by adenylate kinase: MT1_1632.
  dAMP <=> Deoxyadenosine. dAMP + H2O <=> Deoxyadenosine + Orthophosphate (R02088, EC 3.1.3.5). Catalysed by 5'-nucleotidase: MT1_0240; 5'/3'-nucleotidase: MT1_1622, MT1_3311.
  AMP <=> Adenine. AMP + Diphosphate <=> Adenine + 5-Phospho-alpha-D-ribose 1-diphosphate (R00190, EC 2.4.2.7). Catalysed by adenine phosphoribosyltransferase: MT1_2658.
  Adenosine <=> Adenine. Adenosine + Orthophosphate <=> Adenine + alpha-D-Ribose 1-phosphate (R01561, EC 2.4.2.1). Catalysed by purine-nucleoside/S-methyl-5'-thioadenosine phosphorylase / adenosine deaminase: MT1_1131; purine/pyrimidine-nucleoside phosphorylase: MT1_2737.
  Xanthine => Xanthosine 5'-phosphate. Xanthosine 5'-phosphate + Diphosphate <=> Xanthine + 5-Phospho-alpha-D-ribose 1-diphosphate (R02142, EC 2.4.2.22, 2.4.2.8). Catalysed by hypoxanthine phosphoribosyltransferase: MT1_1388; xanthine phosphoribosyltransferase: MT1_4349.
  Xanthosine 5'-phosphate => Xanthosine. Xanthosine 5'-phosphate + H2O <=> Xanthosine + Orthophosphate (R02719, EC 3.1.3.5). Catalysed by 5'-nucleotidase: MT1_0240; 5'/3'-nucleotidase: MT1_1622, MT1_3311.
  Xanthosine <=> Xanthine. Xanthosine + Orthophosphate <=> Xanthine + alpha-D-Ribose 1-phosphate (R02297, EC 2.4.2.1). Catalysed by purine/pyrimidine-nucleoside phosphorylase: MT1_2737.
  (S)-Ureidoglycolate <=> Urea + Glyoxylate. (S)-Ureidoglycolate <=> Glyoxylate + Urea (R00776, EC 4.3.2.3). Catalysed by ureidoglycolate lyase: MT1_1437.
  Urea => HCO3- + Ammonia. Urea + 2 H2O <=> HCO3- + 2 Ammonia (R13420, EC 3.5.1.5). Catalysed by urease subunit alpha: MT1_0992; urease subunit beta: MT1_0993; urease subunit gamma: MT1_0996.
  Carbamoyl phosphate => HCO3- + Ammonia. ATP + Ammonia + HCO3- <=> ADP + Carbamoyl phosphate + H2O (R00150, EC 2.7.2.2). Catalysed by carbamate kinase: MT1_0738.
  P1,P4-Bis(5'-adenosyl)tetraphosphate => ADP. P1,P4-Bis(5'-adenosyl)tetraphosphate + H2O <=> 2 ADP (R00125, EC 3.6.1.41). Catalysed by bis(5'-nucleosyl)-tetraphosphatase (symmetrical): MT1_4185.
  ATP => AMP. ATP + H2O <=> AMP + Diphosphate (R00087, EC 3.6.1.9). Catalysed by nucleoside triphosphate diphosphatase: MT1_1723.
  ATP => 3',5'-Cyclic AMP. ATP <=> 3',5'-Cyclic AMP + Diphosphate (R00089, EC 4.6.1.1). Catalysed by adenylate cyclase: MT1_2784, MT1_4379; adenylate cyclase, class 1: MT1_4271.
  3',5'-Cyclic AMP => AMP. 3',5'-Cyclic AMP + H2O <=> AMP (R00191, EC 3.1.4.53). Catalysed by 3',5'-cyclic-AMP phosphodiesterase: MT1_0916.
  ATP => dATP. ATP + Formate <=> dATP + CO2 + H2O (R11634, EC 1.1.98.6). Catalysed by ribonucleoside-triphosphate reductase (formate): MT1_3882.
  Guanine => GMP. GMP + Diphosphate <=> Guanine + 5-Phospho-alpha-D-ribose 1-diphosphate (R01229, EC 2.4.2.22, 2.4.2.8). Catalysed by hypoxanthine phosphoribosyltransferase: MT1_1388; xanthine phosphoribosyltransferase: MT1_4349.
  dGTP => dGMP. dGTP + H2O <=> dGMP + Diphosphate (R01855, EC 3.6.1.-). Catalysed by XTP/dITP diphosphohydrolase: MT1_0745, MT1_3300.
  dGMP <=> Deoxyguanosine. dGMP + H2O <=> Deoxyguanosine + Orthophosphate (R01968, EC 3.1.3.5). Catalysed by 5'-nucleotidase: MT1_0240; 5'/3'-nucleotidase: MT1_1622, MT1_3311.
  dGMP <=> dGDP. ATP + dGMP <=> ADP + dGDP (R02090, EC 2.7.4.8). Catalysed by guanylate kinase: MT1_4375.
  N6-Succino-2-amino-2'-deoxyadenylate => dZMP. N6-Succino-2-amino-2'-deoxyadenylate <=> dZMP + Fumarate (R12851, EC 4.3.2.2). Catalysed by adenylosuccinate lyase: MT1_2094.
  dZMP => dZDP. dZMP + ATP <=> dZDP + ADP (R12852, EC 2.7.4.8). Catalysed by guanylate kinase: MT1_4375.
  dZDP => dZTP. dZDP + ATP <=> dZTP + ADP (R12853, EC 2.7.4.6). Catalysed by nucleoside-diphosphate kinase: MT1_1567.
  dGTP => Deoxyguanosine. dGTP + H2O <=> Deoxyguanosine + Triphosphate (R01856, EC 3.1.5.1). Catalysed by dGTPase: MT1_1996, MT1_3290.
  GTP => GMP. GTP + H2O <=> GMP + Diphosphate (R00426, EC 3.6.1.9). Catalysed by nucleoside triphosphate diphosphatase: MT1_1723.
  GTP => Guanosine 3'-diphosphate 5'-triphosphate. ATP + GTP <=> AMP + Guanosine 3'-diphosphate 5'-triphosphate (R00429, EC 2.7.6.5). Catalysed by GTP pyrophosphokinase: MT1_1722; GTP diphosphokinase / guanosine-3',5'-bis(diphosphate) 3'-diphosphatase: MT1_4377.
  Guanosine 3'-diphosphate 5'-triphosphate <=> Guanosine 3',5'-bis(diphosphate). Guanosine 3'-diphosphate 5'-triphosphate + H2O <=> Guanosine 3',5'-bis(diphosphate) + Orthophosphate (R03409, EC 3.6.1.11, 3.6.1.40). Catalysed by exopolyphosphatase / guanosine-5'-triphosphate,3'-diphosphate pyrophosphatase: MT1_4244.
  Guanosine 3',5'-bis(diphosphate) <=> GDP. Guanosine 3',5'-bis(diphosphate) + H2O <=> GDP + Diphosphate (R00336, EC 3.1.7.2). Catalysed by GTP diphosphokinase / guanosine-3',5'-bis(diphosphate) 3'-diphosphatase: MT1_4377.
  GTP => 3',5'-Cyclic GMP. GTP <=> 3',5'-Cyclic GMP + Diphosphate (R00434, EC 4.6.1.1). Catalysed by adenylate cyclase: MT1_2784, MT1_4379; adenylate cyclase, class 1: MT1_4271.
  GTP => dGTP. GTP + Formate <=> dGTP + CO2 + H2O (R11633, EC 1.1.98.6). Catalysed by ribonucleoside-triphosphate reductase (formate): MT1_3882.
  IDP <=> ITP. ATP + IDP <=> ADP + ITP (R00722, EC 2.7.4.6). Catalysed by nucleoside-diphosphate kinase: MT1_1567.
  ITP => IMP. ITP + H2O <=> IMP + Diphosphate (R00720, EC 3.6.1.66). Catalysed by XTP/dITP diphosphohydrolase: MT1_0745, MT1_3300; nucleoside triphosphate diphosphatase: MT1_1723.
  ADP-ribose => D-Ribose 5-phosphate. ADP-ribose + H2O <=> AMP + D-Ribose 5-phosphate (R01054, EC 3.6.1.13, 3.6.1.-). Catalysed by ADP-ribose diphosphatase: MT1_0914; ADP compounds hydrolase: MT1_0575.
  alpha-D-Ribose 1-phosphate <=> D-Ribose 5-phosphate (R01057, EC 5.4.2.2). Catalysed by phosphoglucomutase: MT1_2241; phosphomannomutase / phosphoglucomutase: MT1_4367.
  XTP => Xanthosine 5'-phosphate. XTP + H2O <=> Xanthosine 5'-phosphate + Diphosphate (R02720, EC 3.6.1.66). Catalysed by XTP/dITP diphosphohydrolase: MT1_0745, MT1_3300.
  dIDP <=> dITP. ATP + dIDP <=> ADP + dITP (R03530, EC 2.7.4.6). Catalysed by nucleoside-diphosphate kinase: MT1_1567.
  dITP => 2'-Deoxyinosine 5'-phosphate. dITP + H2O <=> 2'-Deoxyinosine 5'-phosphate + Diphosphate (R03531, EC 3.6.1.66). Catalysed by XTP/dITP diphosphohydrolase: MT1_0745, MT1_3300.
  3'-AMP => Adenosine. 3'-AMP + H2O <=> Adenosine + Orthophosphate (R01562, EC 3.1.3.6). Catalysed by 5'/3'-nucleotidase: MT1_1622, MT1_3311.
  Guanosine 3'-phosphate => Guanosine. Guanosine 3'-phosphate + H2O <=> Guanosine + Orthophosphate (R02148, EC 3.1.3.6). Catalysed by 5'/3'-nucleotidase: MT1_1622, MT1_3311.
  Sulfate => Adenylyl sulfate. ATP + Sulfate <=> Diphosphate + Adenylyl sulfate (R00529, EC 2.7.7.4). Catalysed by bifunctional enzyme CysN/CysC: MT1_1271; sulfate adenylyltransferase subunit 2: MT1_1270.
  Adenylyl sulfate => 3'-Phosphoadenylyl sulfate. ATP + Adenylyl sulfate <=> ADP + 3'-Phosphoadenylyl sulfate (R00509, EC 2.7.1.25). Catalysed by bifunctional enzyme CysN/CysC: MT1_1271.

## Modules complete in this genome
  De novo purine biosynthesis, PRPP + glutamine => IMP (M00048)
  Adenine ribonucleotide biosynthesis, IMP => ADP,ATP (M00049)
  Guanine ribonucleotide biosynthesis, IMP => GDP,GTP (M00050)
  Deoxyribonucleotide biosynthesis, ADP/GDP/CDP/UDP => dATP/dGTP/dCTP/dUTP (M00053)
  PRPP biosynthesis, ribose-5P => PRPP (M00005)
  Guanine ribonucleotide degradation, GMP => Urate (M00959)
  Adenine ribonucleotide degradation, AMP => Urate (M00958)
